NT5020 (franciscozorrilla/melanie_screen_GEMs): Alanine and Aspartate Metabolism
Organism: an organism or community that the file does not name
7 reactions and 6 genes.
The model file names no subsystems; reactions are grouped by the subsystem or pathway that their identifiers have in BiGG, VMH, KEGG or MetaCyc, so a group may be only a fragment of its pathway.

- L-Alanine <=> D-Alanine in the cytosol. Alanine racemase (EC 5.1.1.1), encoded by NC_014371_1_889.
- 2-Oxoglutarate + L-Alanine <=> L-Glutamate + Pyruvate in the cytosol. L-alanine transaminase (EC 2.6.1.2), encoded by NC_014371_1_393.
- 2-Oxoglutarate + L-Aspartate <=> L-Glutamate + Oxaloacetate in the cytosol. Aspartate transaminase (EC 2.6.1.1), encoded by NC_014370_1_414 or NC_014371_1_393.
- L-Asparagine + H2O => L-Aspartate + Ammonium in the periplasm. L-asparaginase (EC 3.5.1.38), encoded by NC_014371_1_240.
- L-Asparagine + H2O => L-Aspartate + Ammonium in the cytosol. L-asparaginase (EC 3.5.1.38), encoded by NC_014371_1_240.
- L-Aspartate + ATP + Ammonium => AMP + L-Asparagine + H+ + Diphosphate in the cytosol. Asparagine synthetase (EC 6.3.1.1), encoded by NC_014370_1_992.
- L-Aspartate => Fumarate + Ammonium in the cytosol. L-aspartase (EC 4.3.1.1), encoded by NC_014370_1_74.